One subsystem of 270498.27 (emmamglass/ProbioticsAndWomensHealth), a genome-scale metabolic model of Christensenella hongkongensis: 3 reactions and 1 gene.
The model file names no subsystems; reactions are grouped by the subsystem or pathway that their identifiers have in BiGG, VMH, KEGG or MetaCyc, so a group may be only a fragment of its pathway.
Gene identifiers with a prefix, such as hbc:AEM38_14345, appear to be sequence matches in KEGG and can belong to other species.

1. RXN-7658, EC 1.3.1.-
   NADPH + H+ + Geranylgeranyl diphosphate ⇌ Dihydrogeranylgeranyl diphosphate + NADP  (cytosol)
   Genes: hbc:AEM38_14345

2. RXN-7659, EC 1.3.1.-
   NADPH + H+ + Dihydrogeranylgeranyl diphosphate ⇌ NADP + Tetrahydrogeranylgeranyl diphosphate  (cytosol)
   Genes: hbc:AEM38_14345

3. RXN-7660, EC 1.3.1.-
   Tetrahydrogeranylgeranyl diphosphate + NADPH + H+ ⇌ Phytyl diphosphate + NADP  (cytosol)
   Genes: hbc:AEM38_14345

Subsystem: phytyl diphosphate biosynthesis